test (TheAngryFox/ModelExplorer): Exchange and demand reactions
Organism: Saccharomyces cerevisiae S288C
269 reactions.

Boundary reactions, cytoplasm, leaves the system: coenzyme A_C21H36N7O16P3S.
Boundary reactions, extracellular, enters the system: 2-methylbutyl acetate_C7H14O2; 2-methylbutyraldehyde_C5H10O; 4,4-dimethylzymosterol_C29H48O; acetaldehyde_C2H4O; acetate_C2H4O2; adenosine_C10H13N5O4; adenine_C5H5N5; 2-oxoglutarate_C5H6O5; 5-aminolevulinate_C5H9NO3; L-alanine_C3H7NO2; methylglucoside_C7H14O6; 8-amino-7-oxononanoate_C9H17NO3; D-arabinose_C5H10O5; L-arginine_C6H14N4O2; L-asparagine_C4H8N2O3; L-aspartate_C4H7NO4; allantoin_C4H6N4O3; allantoate_C4H8N4O4; biomass; biotin_C10H16N2O3S; decanoic acid_C10H20O2; lauric acid_C12H24O2; myristic acid_C14H28O2; tetradecanoyl-9-ene acid; palmitic acid_C16H32O2; hexadecanoyl-9-ene acid; stearic acid_C18H36O2; octadecanoyl-9-ene acid; C24 acid; C26 acid; carnitinium_C7H15NO3; choline_C5H14NO; citrate_C6H8O7; CO2_CO2; L-cysteine_C3H7NO2S; cytidine_C9H13N3O5; cytosine_C4H5N3O; 7,8-diaminononanoate_C9H20N2O2; deoxyadenosine_C10H13N5O3; deoxycytidine_C9H13N3O4; deoxyguanosine_C10H13N5O4; deoxyinosine_C10H12N4O4; dipeptide_C4H6N2O3R2; D-serine; dTTP_C10H17N2O14P3; thymidine_C10H14N2O5; deoxyuridine_C9H12N2O5; episterol_C28H46O; ergosta-5,7,22,24(28)-tetraen-3beta-ol_C28H42O; 5alpha-ergosta-7,22-dien-3beta-ol_C28H46O; ergosterol_C28H44O; ethanolamine_C2H7NO; ethanol_C2H6O; fecosterol_C28H46O; formate_CH2O2; D-fructose_C6H12O6; beta-D-fucose_C6H12O5; fumarate_C4H4O4; D-glucosamine 6-phosphate_C6H14NO8P; gamma-aminobutyrate_C4H9NO2; D-galactose_C6H12O6; glycolaldehyde_C2H4O2; glucosamine_C6H13NO5; alpha-D-glucose_C6H12O6; L-glutamine_C5H10N2O3; L-glucitol_C6H14O6; L-glutamate_C5H9NO4; glycine_C2H5NO2; glycerol_C3H8O3; guanine_C5H5N5O; glycerophosphatidylcholine; glycerophosphatidyl-D-myo-inositol; guanosine_C10H13N5O5; H(+); L-histidine_C6H9N3O2; hypoxanthine_C5H4N4O; L-isoleucine_C6H13NO2; inosine_C10H12N4O5; potassium; (R)-lactate_C3H6O3; lanosterol_C30H50O; L-leucine_C6H13NO2; L-lysine_C6H14N2O2; malate_C4H6O5; alpha-D-mannose_C6H12O6; melibiose_C12H22O11; L-methionine_C5H11NO2S; myo-inositol_C6H12O6; maltose_C12H22O11; S-methyl-L-methionine_C6H13NO2S; D-mannitol_C6H14O6; methane_CH4; N-acetyl-D-glucosamine_C8H15NO6; sodium; NH3_H3N; nicotinamide mononucleotide_C11H15N2O8P; oxygen; oxidized glutathione_C20H32N6O12S2; oligopeptide; L-ornithine_C5H12N2O2; adenosine 3',5'-bisphosphate_C10H15N5O10P2; peptide; L-phenylalanine_C9H11NO2; pimelic acid_C7H12O4; phosphate_H3O4P; (R)-pantothenate_C9H17NO5; L-proline_C5H9NO2; putrescine_C4H12N2; pyruvate_C3H4O3; riboflavin_C17H20N4O6; D-ribose_C5H10O5; D-rhamnose_C6H12O5; S-adenosyl-L-methionine_C15H22N6O5S; L-serine_C3H7NO3; sulfate_H2O4S; sorbose_C6H12O6; spermidine_C7H19N3; spermine_C10H26N4; succinate_C4H6O4; sucrose_C12H22O11; thiamin_C12H17N4OS; L-threonine_C4H9NO3; thymine_C5H6N2O2; alpha,alpha-trehalose_C12H22O11; L-tryptophan_C11H12N2O2; L-tyrosine_C9H11NO3; uracil_C4H4N2O2; urea_CH4N2O; uridine_C9H12N2O6; L-valine_C5H11NO2; pyridoxine_C8H11NO3; xanthine_C5H4N4O2; xanthosine_C10H12N4O6; D-xylose_C5H10O5; zymosterol_C27H44O.
Boundary reactions, extracellular, leaves the system: 2-methylbutyl acetate_C7H14O2; 4,4-dimethylzymosterol_C29H48O; acetaldehyde_C2H4O; acetate_C2H4O2; adenosine_C10H13N5O4; adenine_C5H5N5; 2-oxoglutarate_C5H6O5; 5-aminolevulinate_C5H9NO3; L-alanine_C3H7NO2; methylglucoside_C7H14O6; 8-amino-7-oxononanoate_C9H17NO3; D-arabinose_C5H10O5; L-arginine_C6H14N4O2; L-asparagine_C4H8N2O3; L-aspartate_C4H7NO4; allantoin_C4H6N4O3; allantoate_C4H8N4O4; biomass; biotin_C10H16N2O3S; decanoic acid_C10H20O2; lauric acid_C12H24O2; myristic acid_C14H28O2; tetradecanoyl-9-ene acid; palmitic acid_C16H32O2; hexadecanoyl-9-ene acid; stearic acid_C18H36O2; octadecanoyl-9-ene acid; C24 acid; C26 acid; carnitinium_C7H15NO3; choline_C5H14NO; citrate_C6H8O7; CO2_CO2; L-cysteine_C3H7NO2S; cytidine_C9H13N3O5; cytosine_C4H5N3O; 7,8-diaminononanoate_C9H20N2O2; deoxyadenosine_C10H13N5O3; deoxycytidine_C9H13N3O4; deoxyguanosine_C10H13N5O4; deoxyinosine_C10H12N4O4; dipeptide_C4H6N2O3R2; D-serine; dTTP_C10H17N2O14P3; thymidine_C10H14N2O5; deoxyuridine_C9H12N2O5; episterol_C28H46O; ergosta-5,7,22,24(28)-tetraen-3beta-ol_C28H42O; 5alpha-ergosta-7,22-dien-3beta-ol_C28H46O; ergosterol_C28H44O; ethanol_C2H6O; fecosterol_C28H46O; formate_CH2O2; D-fructose_C6H12O6; beta-D-fucose_C6H12O5; fumarate_C4H4O4; D-glucosamine 6-phosphate_C6H14NO8P; gamma-aminobutyrate_C4H9NO2; D-galactose_C6H12O6; glycolaldehyde_C2H4O2; glucosamine_C6H13NO5; alpha-D-glucose_C6H12O6; L-glutamine_C5H10N2O3; L-glucitol_C6H14O6; L-glutamate_C5H9NO4; glycine_C2H5NO2; glycerol_C3H8O3; guanine_C5H5N5O; glycerophosphatidylcholine; glycerophosphatidyl-D-myo-inositol; guanosine_C10H13N5O5; H(+); L-histidine_C6H9N3O2; hypoxanthine_C5H4N4O; L-isoleucine_C6H13NO2; inosine_C10H12N4O5; potassium; (R)-lactate_C3H6O3; lanosterol_C30H50O; L-leucine_C6H13NO2; L-lysine_C6H14N2O2; malate_C4H6O5; alpha-D-mannose_C6H12O6; melibiose_C12H22O11; L-methionine_C5H11NO2S; myo-inositol_C6H12O6; maltose_C12H22O11; S-methyl-L-methionine_C6H13NO2S; D-mannitol_C6H14O6; methane_CH4; N-acetyl-D-glucosamine_C8H15NO6; sodium; NH3_H3N; nicotinamide mononucleotide_C11H15N2O8P; oxygen; oxidized glutathione_C20H32N6O12S2; oligopeptide; L-ornithine_C5H12N2O2; adenosine 3',5'-bisphosphate_C10H15N5O10P2; peptide; L-phenylalanine_C9H11NO2; pimelic acid_C7H12O4; phosphate_H3O4P; (R)-pantothenate_C9H17NO5; L-proline_C5H9NO2; putrescine_C4H12N2; pyruvate_C3H4O3; riboflavin_C17H20N4O6; D-ribose_C5H10O5; D-rhamnose_C6H12O5; S-adenosyl-L-methionine_C15H22N6O5S; L-serine_C3H7NO3; sulfate_H2O4S; sorbose_C6H12O6; spermidine_C7H19N3; spermine_C10H26N4; succinate_C4H6O4; sucrose_C12H22O11; thiamin_C12H17N4OS; L-threonine_C4H9NO3; thymine_C5H6N2O2; alpha,alpha-trehalose_C12H22O11; L-tryptophan_C11H12N2O2; L-tyrosine_C9H11NO3; uracil_C4H4N2O2; urea_CH4N2O; uridine_C9H12N2O6; L-valine_C5H11NO2; pyridoxine_C8H11NO3; xanthine_C5H4N4O2; xanthosine_C10H12N4O6; D-xylose_C5H10O5; zymosterol_C27H44O.